One subsystem of Generated by homology with MetaCyc database (JunGeng/Microbiota-D3), a genome-scale metabolic model of Bacteroides thetaiotaomicron: 5 reactions and 4 genes.

1. dUDP kinase, EC 2.7.4.6
   ATP + dUDP -> ADP + dUTP  (system)
   Genes: NP_812836.1

2. dUTP diphosphatase;dUTP pyrophosphohydrolase;deoxyuridine 5'-triphosphate nucleotidohydrolase;deoxyuridine triphosphatase, EC 3.6.1.23, 3.6.1.9
   dUTP + H2O -> dUMP + diphosphate + H+  (system)
   Genes: NP_812373.1

3. dTDP kinase, EC 2.7.4.6
   ATP + dTDP -> ADP + dTTP  (system)
   Genes: NP_812836.1 or NP_813298.1

4. CDP reductase, EC 1.17.4.1
   CDP + Red-Thioredoxin -> dCDP + Ox-Thioredoxin + H2O  (system)
   Genes: NP_811058.1

5. dCDP kinase, EC 2.7.4.6
   ATP + dCDP -> ADP + dCTP  (system)
   Genes: NP_812836.1 or NP_813298.1

Genes: NP_812373.1, NP_812836.1, NP_813298.1, NP_811058.1

Subsystem: pyrimidine deoxyribonucleotides de novo biosynthesis III